IGbbb08_BG11_FBA_withMedia (igorshribeiro/dissertacao-ufma): Glutathione metabolism
Organism: an organism or community that the file does not name
3 reactions and 5 genes.
The model file names no subsystems; reactions are grouped by the subsystem or pathway that their identifiers have in BiGG, VMH, KEGG or MetaCyc, so a group may be only a fragment of its pathway.

1. L-cysteinylglycine dipeptidase, EC 3.4.13.-, 3.4.11.1, 3.4.13.18, 3.4.11.23, 3.4.11.2
   H2O + Cys-Gly <=> Glycine + L-Cysteine  (cytosol)
   Genes: (gene_323 and gene_331) or gene_621 or gene_3398 or gene_3398

2. gamma-L-Glutamyl-L-cysteine:glycine ligase (ADP-forming), EC 6.3.2.3
   ATP + Glycine + gamma-Glutamylcysteine => ADP + Phosphate + GSH + H+  (cytosol)
   Genes: gene_2696

3. L-Glutamate:L-cysteine gamma-ligase (ADP-forming), EC 6.3.2.2
   L-Glutamate + L-Cysteine + ATP => H+ + Phosphate + gamma-Glutamylcysteine + ADP  (cytosol)

Genes: gene_2696, gene_323, gene_331, gene_621, gene_3398